One subsystem of Lactobacillus reuteri strain 480_44 (Tjmoutinho/Lactobacillus), a genome-scale metabolic model of Limosilactobacillus reuteri: 18 reactions and 14 genes.
The model file names no subsystems; reactions are grouped by the subsystem or pathway that their identifiers have in BiGG, VMH, KEGG or MetaCyc, so a group may be only a fragment of its pathway.

1. ATP:L-glutamate 5-phosphotransferase, EC 2.7.2.11
   ATP + L-Glutamate <-> ADP + L-Glutamyl 5-phosphate  (cytosol)
   Genes: 1598_._259_._peg_._1335

2. L-glutamate-5-semialdehyde:NADP+ 5-oxidoreductase (phosphorylating), EC 1.2.1.41
   NADPH + H+ + L-Glutamyl 5-phosphate -> NADP + Phosphate + L-Glutamate5-semialdehyde  (cytosol)
   Genes: 1598_._259_._peg_._1334

3. L-glutamate 5-semialdehyde dehydratase (spontaneous)
   L-Glutamate5-semialdehyde -> H2O + H+ + 1-Pyrroline-5-carboxylate  (cytosol)

4. L-Proline:NADP+ 5-oxidoreductase, EC 1.5.1.2
   NADP + L-Proline <-> NADPH + 2 H+ + 1-Pyrroline-5-carboxylate  (cytosol)
   Genes: 1598_._259_._peg_._1333 or 1598_._259_._peg_._1725

5. L-Proline:NAD+ 5-oxidoreductase, EC 1.5.1.2
   NAD + L-Proline <-> NADH + 2 H+ + 1-Pyrroline-5-carboxylate  (cytosol)
   Genes: 1598_._259_._peg_._1333 or 1598_._259_._peg_._1725

6. L-Ornithine:2-oxo-acid aminotransferase, EC 2.6.1.13
   L-Glutamate + L-Glutamate5-semialdehyde -> 2-Oxoglutarate + Ornithine  (cytosol)

7. L-ornithine carboxy-lyase (putrescine-forming), EC 4.1.1.17
   Ornithine + H+ -> CO2 + Putrescine  (cytosol)
   Genes: 1598_._259_._peg_._790

8. N2-Acetyl-L-ornithine amidohydrolase, EC 3.5.1.14, 3.5.1.16
   H2O + N-Acetylornithine <-> Acetate + Ornithine  (cytosol)
   Genes: 1598_._259_._peg_._1051 or 1598_._259_._peg_._143

9. Carbamoyl-phosphate:L-ornithine carbamoyltransferase, EC 2.1.3.3
   Ornithine + Carbamoylphosphate -> Phosphate + H+ + Citrulline  (cytosol)
   Genes: 1598_._259_._peg_._59

10. Creatinine iminohydrolase, EC 3.5.4.1, 3.5.4.21
   H2O + H+ + Creatinine <-> NH3 + N-Methylhydantoin  (cytosol)
   Genes: 1598_._259_._peg_._2144

11. 1-Pyrroline-4-hydroxy-2-carboxylate aminohydrolase (decyclizing), EC 3.5.4.22
   NH3 + 2,5-Dioxopentanoate -> H2O + H+ + 1-Pyrroline-4-hydroxy-2-carboxylate  (cytosol)
   Genes: 1598_._259_._peg_._2142

12. gamma-glutamyl-gamma aminobutyric acid dehydrogenase, EC 1.2.1.-
   H2O + NADP + gamma-glutamyl-gamma-butyraldehyde -> NADPH + 2 H+ + gamma-Glutamyl-GABA  (cytosol)
   Genes: 1598_._259_._peg_._796

13. L-Arginine iminohydrolase, EC 3.5.3.6
   H2O + L-Arginine -> NH3 + Citrulline  (cytosol)
   Genes: 1598_._259_._peg_._89 or 1598_._259_._peg_._89

14. 4-Guanidinobutanamide amidohydrolase, EC 3.5.1.4
   H2O + 4-Guanidinobutanamide -> NH3 + 4-Guanidinobutanoate  (cytosol)
   Genes: 1598_._259_._peg_._1336

15. 4-Guanidinobutanoate amidinohydrolase, EC 3.5.3.7
   H2O + 4-Guanidinobutanoate <-> Urea + GABA  (cytosol)
   Genes: 1598_._259_._peg_._1657

16. 4-aminobutanal:NAD+ 1-oxidoreductase, EC 1.2.1.-, 1.2.1.19, 1.2.1.3
   H2O + NAD + 4-Aminobutanal -> NADH + 2 H+ + GABA  (cytosol)
   Genes: 1598_._259_._peg_._796

17. rxn05126, EC 1.2.1.-
   H2O + NAD + gamma-glutamyl-gamma-butyraldehyde -> NADH + 2 H+ + gamma-Glutamyl-GABA  (cytosol)
   Genes: 1598_._259_._peg_._796

18. N2-succinyl-L-arginine iminohydrolase (decarboxylating), EC 2.6.1.69, 3.5.3.23
   2 H2O + 2 H+ + N2-Succinyl-L-arginine -> CO2 + 2 NH3 + N2-Succinyl-L-ornithine  (cytosol)
   Genes: 1598_._259_._peg_._89

Genes: 1598_._259_._peg_._1335, 1598_._259_._peg_._2144, 1598_._259_._peg_._790, 1598_._259_._peg_._2142, 1598_._259_._peg_._796, 1598_._259_._peg_._89, 1598_._259_._peg_._1336, 1598_._259_._peg_._1657, 1598_._259_._peg_._1333, 1598_._259_._peg_._1725, 1598_._259_._peg_._1051, 1598_._259_._peg_._143, 1598_._259_._peg_._1334, 1598_._259_._peg_._59

Subsystem: Arginine and proline metabolism